Synthesis and degradation of ketone bodies in an organism or community that the file does not name
Subsystem of 699034.5.PATRIC.KEGGprot.bhi (csbl/cdifficile_diet_interactions), a genome-scale metabolic model of an organism or community that the file does not name. It holds 3 reactions and 2 genes.
The model file names no subsystems; reactions are grouped by the subsystem or pathway that their identifiers have in BiGG, VMH, KEGG or MetaCyc, so a group may be only a fragment of its pathway.
Identifiers like cdf:CD630_26790 are KEGG genes, often of other species, which seem to stand in for this genome's matching genes.

1. 3-Hydroxybutanoate:Nad+ Oxidoreductase, Glyoxysome (rxn34633_c), EC 1.1.1.30
   (R)-3-Hydroxybutanoate + NAD <-> NADH + H+ + Acetoacetate  (cytosol)
   Genes: cdf:CD630_26790

2. Hydroxymethylglutaryl Coenzyme A Lyase (rxn27937_c), EC 4.1.3.4
   HMG-CoA -> Acetyl-CoA + Acetoacetate  (cytosol)
   Genes: cdc:CD196_0747

3. Acetyl-Coa:Acetoacetyl-Coa C-Acetyltransferase (Thioester-Hydrolysing, Carboxymethyl-Forming) (rxn01454_c), EC 2.3.3.10, 4.1.3.5
   H2O + Acetyl-CoA + Acetoacetyl-CoA -> CoA + H+ + HMG-CoA  (cytosol)

Genes: cdc:CD196_0747, cdf:CD630_26790